# Cardiolipin Biosynthesis CL(i-13:0/17:0/i-18:0/18:2(9Z,11Z)) (SMP0690550)

Organism: Rattus norvegicus
Category: Metabolite Pathway / Metabolic
Propagated by homology from SMP0237324

## Description
Cardiolipin (CL) is an important component of the inner mitochondrial membrane where it constitutes about 20% of the total lipid composition. It is essential for the optimal function of numerous enzymes that are involved in mitochondrial energy metabolism (Wikipedia). Cardiolipin biosynthesis occurs mainly in the mitochondria, but there also exists an alternative synthesis route for CDP-diacylglycerol that takes place in the endoplasmic reticulum. This second route may supplement this pathway. All membrane-localized enzymes are coloured dark green in the image. First, dihydroxyacetone phosphate (or glycerone phosphate) from glycolysis is used by the cytosolic enzyme glycerol-3-phosphate dehydrogenase [NAD(+)] to synthesize sn-glycerol 3-phosphate. Second, the mitochondrial outer membrane enzyme glycerol-3-phosphate acyltransferase esterifies an acyl-group to the sn-1 position of sn-glycerol 3-phosphate to form 1-acyl-sn-glycerol 3-phosphate (lysophosphatidic acid or LPA). Third, the enzyme 1-acyl-sn-glycerol-3-phosphate acyltransferase converts LPA into phosphatidic acid (PA or 1,2-diacyl-sn-glycerol 3-phosphate) by esterifying an acyl-group to the sn-2 position of the glycerol backbone. PA is then transferred to the inner mitochondrial membrane to continue cardiolipin synthesis. Fourth, magnesium-dependent phosphatidate cytidylyltransferase catalyzes the conversion of PA into CDP-diacylglycerol. Fifth, CDP-diacylglycerol--glycerol-3-phosphate 3-phosphatidyltransferase synthesizes phosphatidylglycerophosphate (PGP). Sixth, phosphatidylglycerophosphatase and protein-tyrosine phosphatase dephosphorylates PGP to form phosphatidylglycerol (PG). Last, cardiolipin synthase catalyzes the synthesis of cardiolipin by transferring a phosphatidyl group from a second CDP-diacylglycerol to PG. It requires a divalent metal cation cofactor.

## References
PMID 15057822, PMID 22673903, PMID 15489334, PMID 15632090